One subsystem of Clostridium difficile R20291 (csbl/Jenior_CdifficileGENRE_2021), a genome-scale metabolic model of Clostridioides difficile R20291: 3 reactions and 5 genes.
The model file names no subsystems; reactions are grouped by the subsystem or pathway that their identifiers have in BiGG, VMH, KEGG or MetaCyc, so a group may be only a fragment of its pathway.

reaction | equation | compartment | EC | gene rule | PMID
(R)-Lactate:NAD+ oxidoreductase | NAD + D-Lactate ⇌ NADH + Pyruvate + H+ | cytosol | 1.1.1.28 | 645463.3.peg.389 or 645463.3.peg.389 | -
Acetyl-CoA:formate C-acetyltransferase | Acetyl-CoA + Formate ⇌ CoA + Pyruvate | cytosol | 2.3.1.54 | 645463.3.peg.1017 or 645463.3.peg.744 or 645463.3.peg.3337 | -
(S)-lactate acetaldehyde-lyase (formate-forming) | L-Lactate ⇌ Formate + Acetaldehyde | cytosol | 4.1.2.36 | 645463.3.peg.1428 | -

Genes: 645463.3.peg.389, 645463.3.peg.1428, 645463.3.peg.1017, 645463.3.peg.744, 645463.3.peg.3337

Subsystem: Pyruvate metabolism